MetaCyc:jasmonic acid biosynthesis in an organism or community that the file does not name
Subsystem of Model Exported from COBRA Toolbox (emilpaulitz/PCM), a genome-scale metabolic model of an organism or community that the file does not name. It holds 7 reactions and 7 genes.

1. 13-lipoperoxidase (LOX_h_EXP_1), EC 1.13.11.12
   O2, oxygen [chloroplast] + [FA0101] FA 18:3(9Z,12Z,15Z) [chloroplastMembrane] + 0.381176 prot_G00061 [chloroplast] -> [FA0200] FA 18:3;O2 [(9Z,11E,15Z)-(13S)-Hydroperoxyoctadeca-9,11,15-trienoate] [chloroplastMembrane]
   Genes: ATIshikawa_1G60310

2. Allene oxide synthase (AOS_h), EC 4.2.1.92
   [FA0200] FA 18:3;O2 [(9Z,11E,15Z)-(13S)-Hydroperoxyoctadeca-9,11,15-trienoate] [chloroplastMembrane] + 0.0252128 prot_G01460 [chloroplast] -> [FA0200] FA 18:4;O [(9Z)-(13S)-12,13-Epoxyoctadeca-9,11,15-trienoate] [chloroplastMembrane] + H2O, water [chloroplast]
   Genes: ATIshikawa_5G41740

3. Allene oxide cyclase (AOX_h_EXP_1), EC 5.3.99.6
   [FA0200] FA 18:4;O [(9Z)-(13S)-12,13-Epoxyoctadeca-9,11,15-trienoate] [chloroplastMembrane] + 0.0862074 prot_G00857 [chloroplast] -> [FA0201] FA 18:4;O [(15Z)-12-Oxophyto-10,15-dienoate] [chloroplastMembrane]
   Genes: ATIshikawa_3G34650

4. Allene oxide cyclase (AOX_h_EXP_2), EC 5.3.99.6
   [FA0200] FA 18:4;O [(9Z)-(13S)-12,13-Epoxyoctadeca-9,11,15-trienoate] [chloroplastMembrane] + 0.0854074 prot_G00683 [chloroplast] -> [FA0201] FA 18:4;O [(15Z)-12-Oxophyto-10,15-dienoate] [chloroplastMembrane]
   Genes: ATIshikawa_3G34660

5. Allene oxide cyclase (AOX_h_EXP_3), EC 5.3.99.6
   [FA0200] FA 18:4;O [(9Z)-(13S)-12,13-Epoxyoctadeca-9,11,15-trienoate] [chloroplastMembrane] + 0.0878963 prot_G00848 [chloroplast] -> [FA0201] FA 18:4;O [(15Z)-12-Oxophyto-10,15-dienoate] [chloroplastMembrane]
   Genes: ATIshikawa_3G34670

6. 13-lipoperoxidase (LOX_h_EXP_2), EC 1.13.11.12
   O2, oxygen [chloroplast] + [FA0101] FA 18:3(9Z,12Z,15Z) [chloroplastMembrane] + 0.382361 prot_G00118 [chloroplast] -> [FA0200] FA 18:3;O2 [(9Z,11E,15Z)-(13S)-Hydroperoxyoctadeca-9,11,15-trienoate] [chloroplastMembrane]
   Genes: ATIshikawa_1G64900

7. 13-lipoperoxidase (LOX_h_EXP_3), EC 1.13.11.12
   O2, oxygen [chloroplast] + [FA0101] FA 18:3(9Z,12Z,15Z) [chloroplastMembrane] + 0.372626 prot_G00809 [chloroplast] -> [FA0200] FA 18:3;O2 [(9Z,11E,15Z)-(13S)-Hydroperoxyoctadeca-9,11,15-trienoate] [chloroplastMembrane]
   Genes: ATIshikawa_3G41160